One subsystem of Path2Models BMID000000142171, a genome-scale metabolic model of Leuconostoc gelidum (strain JB7): 17 reactions and 6 genes.
The model assigns no subsystems; reactions are grouped by the KEGG pathway of their KEGG reaction, so a group may be only a fragment of its pathway. Arrows are two-way because the pipeline did not curate directions.

1. R03898, EC 4.2.1.35
   H2O + citraconate(2-) ⇌ D-erythro-3-methylmalate(2-)  (intracellular)
   Genes: leuC [C269_01230] or leuD [C269_01235]

2. (2R,3S)-3-methylmalate:NAD+ oxidoreductase, EC 1.1.1.85, 1.1.1.n5
   NADH(2-) + CO(2) + 2-oxobutanoate ⇌ D-erythro-3-methylmalate(2-) + NAD(+)  (intracellular)
   Genes: leuB [C269_01225]

3. 3-Isopropylmalate:NAD+ oxidoreductase, EC 1.1.1.85
   H(+) + NADH(2-) + (2S)-2-isopropyl-3-oxosuccinate(2-) ⇌ NAD(+) + (2R,3S)-3-isopropylmalate(2-)  (intracellular)
   Genes: leuB [C269_01225]

4. 3-Isopropylmalate hydro-lyase, EC 4.2.1.33
   (2R,3S)-3-isopropylmalate(2-) ⇌ 2-isopropylmaleate(2-) + H2O  (intracellular)
   Genes: leuC [C269_01230] or leuD [C269_01235]

5. 2-Isopropylmalate hydro-lyase, EC 4.2.1.33
   (2S)-2-isopropylmalate(2-) ⇌ 2-isopropylmaleate(2-) + H2O  (intracellular)
   Genes: leuC [C269_01230] or leuD [C269_01235]

6. L-leucine:NAD+ oxidoreductase (deaminating), EC 1.4.1.9
   H(+) + NADH(2-) + NH4(+) + 4-methyl-2-oxopentanoate ⇌ L-leucine zwitterion + H2O + NAD(+)  (intracellular)
   Genes: C269_RS04200 [C269_04185]

7. L-Leucine:2-oxoglutarate aminotransferase, EC 2.6.1.42, 2.6.1.6, 2.6.1.67
   4-methyl-2-oxopentanoate + L-glutamate ⇌ L-leucine zwitterion + 2-oxoglutarate  (intracellular)
   Genes: C269_RS04200 [C269_04185]

8. L-Valine:2-oxoglutarate aminotransferase, EC 2.6.1.42, 2.6.1.6
   3-methyl-2-oxobutanoate + L-glutamate ⇌ L-valine zwitterion + 2-oxoglutarate  (intracellular)
   Genes: C269_RS04200 [C269_04185]

9. L-Isoleucine:2-oxoglutarate aminotransferase, EC 2.6.1.42, 2.6.1.67
   2-oxoglutarate + L-isoleucine zwitterion ⇌ (S)-3-methyl-2-oxovalerate + L-glutamate  (intracellular)
   Genes: C269_RS04200 [C269_04185]

10. L-Isoleucine:NAD+ oxidoreductase(deaminating), EC 1.4.1.9
   H2O + L-isoleucine zwitterion + NAD(+) ⇌ H(+) + NADH(2-) + NH4(+) + (S)-3-methyl-2-oxovalerate  (intracellular)
   Genes: C269_RS04200 [C269_04185]

11. L-Valine:NAD+ oxidoreductase(deaminating), EC 1.4.1.23, 1.4.1.9
   H(+) + NADH(2-) + NH4(+) + 3-methyl-2-oxobutanoate ⇌ L-valine zwitterion + H2O + NAD(+)  (intracellular)
   Genes: C269_RS04200 [C269_04185]

12. L-Valine:pyruvate aminotransferase, EC 2.6.1.66
   3-methyl-2-oxobutanoate + L-alanine zwitterion ⇌ L-valine zwitterion + pyruvate  (intracellular)
   Genes: C269_RS04200 [C269_04185]

13. pyruvate:2-oxobutanoate acetaldehydetransferase (decarboxylating), EC 2.2.1.6, 4.1.3.18
   H(+) + 2-oxobutanoate + pyruvate ⇌ (S)-2-hydroxy-2-ethyl-3-oxobutanoate + CO(2)  (intracellular)
   Genes: alsS [C269_02595]

14. pyruvate:pyruvate acetaldehydetransferase (decarboxylating), EC 2.2.1.6, 4.1.3.18
   H(+) + 2 pyruvate ⇌ CO(2) + 2-acetyllactate  (intracellular)
   Genes: alsS [C269_02595]

15. R01652, EC 1.1.1.85
   H(+) + (2S)-2-isopropyl-3-oxosuccinate(2-) ⇌ CO(2) + 4-methyl-2-oxopentanoate  (intracellular)
   Genes: leuB [C269_01225]

16. acetyl-CoA:3-methyl-2-oxobutanoate C-acetyltransferase (thioester-hydrolysing, carboxymethyl-forming), EC 2.3.3.13, 4.1.3.12
   H2O + acetyl-CoA(4-) + 3-methyl-2-oxobutanoate ⇌ H(+) + CoA + (2S)-2-isopropylmalate(2-)  (intracellular)
   Genes: C269_RS01230 [C269_01220]

17. (R)-2-Methylmalate hydro-lyase, EC 4.2.1.35
   H2O + citraconate(2-) ⇌ D-citramalate(2-)  (intracellular)
   Genes: leuC [C269_01230] or leuD [C269_01235]

Genes: C269_RS04200, leuC, leuD, leuB, C269_RS01230, alsS

Subsystem: Valine, leucine and isoleucine biosynthesis